Sphingolipid metabolism in Caecibacter massiliensis == Megasphaera hexanoica (metagenomic species pangenome msp_0659)
Subsystem of Gut microbiome atlas model msp_0659, a genome-scale metabolic model of Caecibacter massiliensis == Megasphaera hexanoica (metagenomic species pangenome msp_0659). It holds 3 reactions.
The model file names no subsystems; reactions are grouped by the subsystem or pathway that their identifiers have in BiGG, VMH, KEGG or MetaCyc, so a group may be only a fragment of its pathway.

1. beta-D-Galactosyl-1,4-beta-D-glucosylceramide galactohydrolase (rxn02409), EC 3.2.1.23
   H2O + LacCer → beta D-Galactose + Glucocerebroside  (cytosol)

2. D-Glucosyl-N-acylsphingosine glucohydrolase (rxn01089), EC 3.2.1.45
   H2O + Glucocerebroside → D-Glucose + Ceramide  (cytosol)

3. beta-D-Galactosyl-1,4-beta-D-glucosylceramide galactohydrolase (rxn11567), EC 3.2.1.23
   H2O + LacCer → Galactose + Glucocerebroside  (cytosol)